One subsystem of Model Exported from COBRA Toolbox (emilpaulitz/PCM), a genome-scale metabolic model of an organism or community that the file does not name: 4 reactions and 24 genes.

1. GLUC1PADENYLTRANS-RXN:Glucose-1-phosphate adenylyltransferase, EC 2.7.7.27
   0.1 aATP + 0.9 ATP + GLC-1-P + 0.45 H+ => 0.55 PPi + ADP-D-GLUCOSE + 0.45 bPPI  (light_Plastid)
   Genes: COBRAProtein465 or COBRAProtein466 or COBRAProtein464 or COBRAProtein462 or COBRAProtein240 or COBRAProtein467 or COBRAProtein463

2. GLYCOGENSYN-RXN:Starch (bacterial glycogen) synthase, EC 2.4.1.21
   ADP-D-GLUCOSE => 0.8 ADP + STARCH + 0.8 H+ + 0.2 aADP  (light_Plastid)
   Genes: COBRAProtein206 or COBRAProtein209 or COBRAProtein204 or COBRAProtein210 or COBRAProtein215 or COBRAProtein203 or COBRAProtein212 or COBRAProtein202 or COBRAProtein216 or COBRAProtein205 or COBRAProtein211 or COBRAProtein207 or COBRAProtein208 or COBRAProtein217 or COBRAProtein201 or COBRAProtein214 or COBRAProtein213

3. GLUC1PADENYLTRANS-RXN:Glucose-1-phosphate adenylyltransferase, EC 2.7.7.27
   0.1 aATP + 0.9 ATP + GLC-1-P + 0.45 H+ => 0.55 PPi + ADP-D-GLUCOSE + 0.45 bPPI  (dark_Plastid)
   Genes: COBRAProtein465 or COBRAProtein466 or COBRAProtein464 or COBRAProtein462 or COBRAProtein240 or COBRAProtein467 or COBRAProtein463

4. GLYCOGENSYN-RXN:Starch (bacterial glycogen) synthase, EC 2.4.1.21
   ADP-D-GLUCOSE => 0.8 ADP + STARCH + 0.8 H+ + 0.2 aADP  (dark_Plastid)
   Genes: COBRAProtein206 or COBRAProtein209 or COBRAProtein204 or COBRAProtein210 or COBRAProtein215 or COBRAProtein203 or COBRAProtein212 or COBRAProtein202 or COBRAProtein216 or COBRAProtein205 or COBRAProtein211 or COBRAProtein207 or COBRAProtein208 or COBRAProtein217 or COBRAProtein201 or COBRAProtein214 or COBRAProtein213

Genes: COBRAProtein206, COBRAProtein209, COBRAProtein204, COBRAProtein210, COBRAProtein215, COBRAProtein203, COBRAProtein212, COBRAProtein202, COBRAProtein216, COBRAProtein205, COBRAProtein211, COBRAProtein207, COBRAProtein208, COBRAProtein217, COBRAProtein201, COBRAProtein214, COBRAProtein213, COBRAProtein465, COBRAProtein466, COBRAProtein464, COBRAProtein462, COBRAProtein240, COBRAProtein467, COBRAProtein463

Subsystem: starch biosynthesis